1206743.4 (emmamglass/ProbioticsAndWomensHealth): Pentose phosphate pathway
Organism: Nocardia veterana NBRC 100344
20 reactions and 28 genes.
The model file names no subsystems; reactions are grouped by the subsystem or pathway that their identifiers have in BiGG, VMH, KEGG or MetaCyc, so a group may be only a fragment of its pathway.
Identifiers like nno:NONO_c17370 are KEGG genes, often of other species, which seem to stand in for this genome's matching genes.

- Ribose 1-phosphate <=> alpha-D-Ribose 5-phosphate in the cytosol. Phosphoglucomutase (EC 5.4.2.2, 5.4.2.7), encoded by nno:NONO_c17370 or salx:SALLE_v1c03860.
- D-Xylulose5-phosphate + alpha-D-Ribose 5-phosphate <=> Glyceraldehyde3-phosphate + Sedoheptulose7-phosphate in the cytosol. Transketolase (EC 2.2.1.1), encoded by apv:Apar_0129 or rfa:A3L23_04943 or nno:NONO_c44500.
- Glyceraldehyde3-phosphate + Sedoheptulose7-phosphate <=> D-fructose-6-phosphate + D-Erythrose4-phosphate in the cytosol. Transaldolase (EC 2.2.1.2), encoded by nno:NONO_c44510.
- D-Xylulose5-phosphate + D-Erythrose4-phosphate <=> Glyceraldehyde3-phosphate + 6-O-phosphonato-beta-D-fructofuranose in the cytosol. D-Fructose 6-phosphate:D-glyceraldehyde-3-phosphate glycolaldehyde transferase (EC 2.2.1.1), encoded by apv:Apar_0129 or rfa:A3L23_04943 or nno:NONO_c44500.
- deoxyribose-5-phosphate <=> Acetaldehyde + Glyceraldehyde3-phosphate in the cytosol. 2-Deoxy-D-Ribose-5-Phosphate Acetaldehyde-Lyase (D-Glyceraldehyde-3-Phosphate-Forming) (EC 4.1.2.4), encoded by ntp:CRH09_37105.
- NADP + beta-D-Glucose <=> Gluconolactone + NADPH + H+ in the cytosol. beta-D-Glucose:NADP+ 1-oxoreductase (EC 1.1.1.119, 1.1.1.47), encoded by plul:FOB45_05270.
- NAD + beta-D-Glucose <=> NADH + H+ + Gluconolactone in the cytosol. beta-D-Glucose:NAD+ 1-oxoreductase (EC 1.1.1.118, 1.1.1.47), encoded by plul:FOB45_05270.
- NADP + ALPHA-D-GLUCOSE <=> NADPH + H+ + Gluconolactone in the cytosol. D-glucose:NADP+ 1-oxidoreductase (EC 1.1.1.119), encoded by mse:Msed_1301.
- H2O + Gluconolactone <=> GLCN + H+ in the cytosol. D-Glucono-1,5-lactone lactonohydrolase (EC 3.1.1.17), encoded by salj:SMD11_0990.
- GLCN + ATP <=> ADP + H+ + 6-Phospho-D-gluconate in the cytosol. Gluconokinase (EC 2.7.1.12), encoded by kit:CFP65_6757.
- 6-Phospho-D-gluconate + NADP <=> D-Ribulose5-phosphate + NADPH + CO2 in the cytosol. Phosphogluconate Dehydrogenase (Decarboxylating) (EC 1.1.1.351, 1.1.1.44), encoded by nno:NONO_c74030 or snu:SPNA45_01674 or panc:E2636_15650 or mkr:MKOR_00050 or nno:NONO_c31290.
- ribose-5-phosphate <=> D-Ribulose5-phosphate in the cytosol. 5-phosphoribose isomerase (EC 5.3.1.6), encoded by nno:NONO_c61120 or dca:Desca_2643.
- D-Ribulose5-phosphate <=> D-Xylulose5-phosphate in the cytosol. Erythrose-4-Phosphate Epimerase (EC 5.1.3.1), encoded by nno:NONO_c45010.
- D-Xylulose5-phosphate + Phosphate => H2O + Glyceraldehyde3-phosphate + Acetylphosphate in the cytosol. D-Xylulose 5-Phosphate D-Glyceraldehyde-3-Phosphate-Lyase (Adding Phosphate; Acetyl-Phosphate-Forming) (EC 4.1.2.22, 4.1.2.9), encoded by nno:NONO_c59530.
- H2O + 6-phospho-D-glucono-1-5-lactone <=> H+ + 6-Phospho-D-gluconate in the cytosol. 6-Phosphogluconolactonase (EC 3.1.1.31), encoded by nno:NONO_c44540.
- ATP + Glycerate <=> ADP + H+ + 2-Phospho-D-glycerate in the cytosol. ATP:(R)-glycerate 2-phosphotransferase (EC 2.7.1.-, 2.7.1.165, 2.7.1.31), encoded by nno:NONO_c74670 or caer:CSV91_07250.
- D-Ribose + ATP <=> ADP + H+ + ribose-5-phosphate in the cytosol. Ribokinase (EC 2.7.1.15), encoded by nno:NONO_c58730 or fal:FRAAL6626 or aoi:AORI_7873.
- ATP + ribose-5-phosphate <=> AMP + H+ + PRPP in the cytosol. 5-phosphoribose pyrophosphorylase (EC 2.7.6.1), encoded by nno:NONO_c66310.
- deoxyribose-5-phosphate + ADP + H+ <=> Thyminose + ATP in the cytosol. Deoxyribokinase (EC 2.7.1.15), encoded by nno:NONO_c58730 or fal:FRAAL6626 or aoi:AORI_7873.
- NADP + beta-D-Glucose 6-phosphate <=> 6-phospho-D-glucono-1-5-lactone + NADPH + H+ in the cytosol. 6-phosphoglucose dehydrogenase (EC 1.1.1.49), encoded by nno:NONO_c44520.

Genes: nno:NONO_c17370, salx:SALLE_v1c03860, nno:NONO_c74030, snu:SPNA45_01674, panc:E2636_15650, mkr:MKOR_00050, nno:NONO_c31290, nno:NONO_c59530, nno:NONO_c44510, plul:FOB45_05270, nno:NONO_c61120, dca:Desca_2643, kit:CFP65_6757, mse:Msed_1301, nno:NONO_c74670, caer:CSV91_07250, apv:Apar_0129, rfa:A3L23_04943, nno:NONO_c44500, nno:NONO_c58730, fal:FRAAL6626, aoi:AORI_7873, salj:SMD11_0990, nno:NONO_c44520, nno:NONO_c66310, ntp:CRH09_37105, nno:NONO_c45010, nno:NONO_c44540